Thiamine metabolism - Chryseobacterium sp. T16E-39
KEGG pathway chry00730
Organism: Chryseobacterium sp. T16E-39 (Prokaryotes > Bacteria > Bacteroidota > Chryseobacterium)
Projected from a reference pathway through KEGG orthologs, so not all of it need apply to this organism.
Class: Metabolism > Metabolism of cofactors and vitamins

[Thiamine salvage pathway, HMP/HET => TMP (module M00899, complete in this genome)]
1) 5-(2-Hydroxyethyl)-4-methylthiazole => 4-Methyl-5-(2-phosphooxyethyl)thiazole. ATP + 5-(2-Hydroxyethyl)-4-methylthiazole <=> ADP + 4-Methyl-5-(2-phosphooxyethyl)thiazole (R04448, EC 2.7.1.50). Catalysed by hydroxyethylthiazole kinase: CEY12_19120.
2) New starting compound: 4-Amino-5-hydroxymethyl-2-methylpyrimidine => 4-Amino-2-methyl-5-(phosphooxymethyl)pyrimidine. ATP + 4-Amino-5-hydroxymethyl-2-methylpyrimidine <=> ADP + 4-Amino-2-methyl-5-(phosphooxymethyl)pyrimidine (R03471, EC 2.7.1.49). Catalysed by hydroxymethylpyrimidine/phosphomethylpyrimidine kinase: thiD (CEY12_19110).
3) 4-Amino-2-methyl-5-(phosphooxymethyl)pyrimidine => 4-Amino-5-hydroxymethyl-2-methylpyrimidine diphosphate. ATP + 4-Amino-2-methyl-5-(phosphooxymethyl)pyrimidine <=> ADP + 4-Amino-5-hydroxymethyl-2-methylpyrimidine diphosphate (R04509, EC 2.7.4.7). Catalysed by hydroxymethylpyrimidine/phosphomethylpyrimidine kinase: thiD.
4) 4-Amino-5-hydroxymethyl-2-methylpyrimidine diphosphate + 4-Methyl-5-(2-phosphooxyethyl)thiazole => Thiamin monophosphate. 4-Amino-5-hydroxymethyl-2-methylpyrimidine diphosphate + 4-Methyl-5-(2-phosphooxyethyl)thiazole <=> Diphosphate + Thiamin monophosphate (R03223, EC 2.5.1.3). Catalysed by thiamine-phosphate pyrophosphorylase: thiE (CEY12_13105), CEY12_13110, thiE (CEY12_19115).

[Thiamine biosynthesis, prokaryotes, AIR (+ DXP/tyrosine) => TMP/TPP (module M00127, partly present)]
1) Sulfur-carrier protein => Adenylyl-[sulfur-carrier protein]. Reaction R07459. No gene is listed for this step.
2) Adenylyl-[sulfur-carrier protein] => Thiocarboxy-[sulfur-carrier protein]. Reaction R07461. No gene is listed for this step.
3) New starting compound: L-Tyrosine => Iminoglycine. L-Tyrosine + S-Adenosyl-L-methionine + Reduced acceptor <=> Iminoglycine + 4-Cresol + 5'-Deoxyadenosine + L-Methionine + Acceptor (R10246, EC 4.1.99.19). Catalysed by 2-iminoacetate synthase: thiH (CEY12_13095).
4) 1-Deoxy-D-xylulose 5-phosphate + Iminoglycine + Thiocarboxy-[sulfur-carrier protein] => 2-[(2R,5Z)-2-Carboxy-4-methylthiazol-5(2H)-ylidene]ethyl phosphate. 1-Deoxy-D-xylulose 5-phosphate + Iminoglycine + Thiocarboxy-[sulfur-carrier protein] <=> 2-[(2R,5Z)-2-Carboxy-4-methylthiazol-5(2H)-ylidene]ethyl phosphate + Sulfur-carrier protein + 2 H2O (R10247, EC 2.8.1.10). Catalysed by thiazole synthase: CEY12_13100.
5) 2-[(2R,5Z)-2-Carboxy-4-methylthiazol-5(2H)-ylidene]ethyl phosphate => 2-(2-Carboxy-4-methylthiazol-5-yl)ethyl phosphate. Reaction R09977. No gene is listed for this step.
6) New starting compound: Aminoimidazole ribotide => 4-Amino-2-methyl-5-(phosphooxymethyl)pyrimidine. Aminoimidazole ribotide + S-Adenosyl-L-methionine <=> 4-Amino-2-methyl-5-(phosphooxymethyl)pyrimidine + 5'-Deoxyadenosine + L-Methionine + Formate + CO (R03472, EC 4.1.99.17). Catalysed by phosphomethylpyrimidine synthase: CEY12_13115.
7) 4-Amino-2-methyl-5-(phosphooxymethyl)pyrimidine => 4-Amino-5-hydroxymethyl-2-methylpyrimidine diphosphate. Reaction R04509 (thiD), as in step 3 of module M00899.
8) 4-Amino-5-hydroxymethyl-2-methylpyrimidine diphosphate + 2-(2-Carboxy-4-methylthiazol-5-yl)ethyl phosphate => Thiamin monophosphate. 4-Amino-5-hydroxymethyl-2-methylpyrimidine diphosphate + 2-(2-Carboxy-4-methylthiazol-5-yl)ethyl phosphate <=> Thiamin monophosphate + Diphosphate + CO2 (R10712, EC 2.5.1.3). Catalysed by thiamine-phosphate pyrophosphorylase: thiE, CEY12_13110.
9) Thiamin monophosphate => Thiamin diphosphate. ATP + Thiamin monophosphate <=> ADP + Thiamin diphosphate (R00617, EC 2.7.4.16). Catalysed by thiamine-monophosphate kinase: thiL (CEY12_14920).

[Further reactions]
- Thiamin monophosphate => Thiamine. Thiamin monophosphate + H2O <=> Thiamine + Orthophosphate (R02135, EC 3.1.3.1, 3.1.3.100). Catalysed by alkaline phosphatase: CEY12_01800, CEY12_12530; ribosome biogenesis GTPase / thiamine phosphate phosphatase: rsgA (CEY12_01940).
- Thiamine => Thiamin diphosphate. ATP + Thiamine <=> AMP + Thiamin diphosphate (R00619, EC 2.7.6.2). Catalysed by thiamine pyrophosphokinase: CEY12_09445.
- Thiamin diphosphate => Thiamin monophosphate. Thiamin diphosphate + H2O <=> Thiamin monophosphate + Orthophosphate (R00615, EC 3.6.1.-). Catalysed by ribosome biogenesis GTPase / thiamine phosphate phosphatase: rsgA.
- Thiamin diphosphate => Thiamin triphosphate. Thiamin diphosphate + ADP <=> Thiamin triphosphate + AMP (R11319, EC 2.7.4.3). Catalysed by adenylate kinase: CEY12_19865.
- Thiamine => 4-Amino-5-hydroxymethyl-2-methylpyrimidine + 5-(2-Hydroxyethyl)-4-methylthiazole. Thiamine + H2O <=> 4-Amino-5-hydroxymethyl-2-methylpyrimidine + 5-(2-Hydroxyethyl)-4-methylthiazole + H+ (R02133, EC 3.5.99.2). Catalysed by thiaminase (transcriptional activator TenA): tenA (CEY12_19105).
- 4-Amino-5-aminomethyl-2-methylpyrimidine => 4-Amino-5-hydroxymethyl-2-methylpyrimidine. 4-Amino-5-aminomethyl-2-methylpyrimidine + H2O <=> 4-Amino-5-hydroxymethyl-2-methylpyrimidine + Ammonia (R09993, EC 3.5.99.2). Catalysed by thiaminase (transcriptional activator TenA): tenA.
- [Enzyme]-cysteine + L-Cysteine => [Enzyme]-S-sulfanylcysteine. [Enzyme]-cysteine + L-Cysteine <=> [Enzyme]-S-sulfanylcysteine + L-Alanine (R07460, EC 2.8.1.7). Catalysed by cysteine desulfurase: CEY12_19985.

[Modules complete in this genome]
- Thiamine salvage pathway, HMP/HET => TMP (M00899)
